# Cardiolipin Biosynthesis CL(i-13:0/i-13:0/i-19:0/a-21:0) (SMP0057444, PW058365)

Organism: Homo sapiens
Category: Disease

## Reactions
1. NADH + Dihydroxyacetone phosphate + Hydrogen Ion => NAD + Glycerol 3-phosphate; enzyme: Glycerol-3-phosphate dehydrogenase [NAD(+)], cytoplasmic (GPD1)
2. Isotridecanoyl-CoA + Glycerol 3-phosphate => Coenzyme A + LPA(i-13:0/0:0); enzyme: Glycerol-3-phosphate acyltransferase 1, mitochondrial (GPAM)
3. LPA(i-13:0/0:0) + Isotridecanoyl-CoA => Coenzyme A + PA(i-13:0/i-13:0); enzyme: 1-acyl-sn-glycerol-3-phosphate acyltransferase epsilon (AGPAT5)
4. Cytidine triphosphate + PA(i-13:0/i-13:0) => CDP-DG(i-13:0/i-13:0) + Pyrophosphate; enzyme: Phosphatidate cytidylyltransferase 2 (CDS2); EC 2.7.7.41
5. CDP-DG(i-13:0/i-13:0) + Glycerol 3-phosphate => Cytidine monophosphate + PGP(i-13:0/i-13:0); enzyme: CDP-diacylglycerol--glycerol-3-phosphate 3-phosphatidyltransferase, mitochondrial (PGS1); EC 2.7.8.5
6. Water + PGP(i-13:0/i-13:0) => Phosphate + PG(i-13:0/i-13:0); enzyme: Phosphatidylglycerophosphatase and protein-tyrosine phosphatase 1 (PTPMT1)
7. CDP-DG(i-19:0/a-21:0) + PG(i-13:0/i-13:0) => Cytidine monophosphate + CL(i-13:0/i-13:0/i-19:0/a-21:0); enzyme: Cardiolipin synthase (CRLS1)

## Linked pathways
Glycolysis via Dihydroxyacetone phosphate

## Proteins
Phosphatidate cytidylyltransferase 2 (CDS2, O95674); Cardiolipin synthase (CRLS1, Q9UJA2); CDP-diacylglycerol--glycerol-3-phosphate 3-phosphatidyltransferase, mitochondrial (PGS1, Q32NB8); Glycerol-3-phosphate acyltransferase 1, mitochondrial (GPAM, Q9HCL2); Glycerol-3-phosphate dehydrogenase [NAD(+)], cytoplasmic (GPD1, P21695); Phosphatidylglycerophosphatase and protein-tyrosine phosphatase 1 (PTPMT1, Q8WUK0); 1-acyl-sn-glycerol-3-phosphate acyltransferase epsilon (AGPAT5, Q9NUQ2)

## Metabolites
CDP-DG(i-13:0/i-13:0); CDP-DG(i-19:0/a-21:0); CL(i-13:0/i-13:0/i-19:0/a-21:0); Coenzyme A; Cytidine monophosphate; Cytidine triphosphate; Dihydroxyacetone phosphate; Glycerol 3-phosphate; Hydrogen Ion; Isotridecanoyl-CoA; LPA(i-13:0/0:0); NAD; NADH; PA(i-13:0/i-13:0); PG(i-13:0/i-13:0); PGP(i-13:0/i-13:0); Phosphate; Pyrophosphate; Water

## Summary
Cardiolipin (CL) is an important component of the inner mitochondrial membrane where it constitutes about 20% of the total lipid composition. It is essential for the optimal function of numerous enzymes that are involved in mitochondrial energy metabolism. (Wikipedia) Cardiolipin biosynthesis occurs mainly in the mitochondria, but there also exists an alternative synthesis route for CDP-diacylglycerol that takes place in the endoplasmic reticulum. This second route may supplement this pathway. All membrane-localized enzymes are coloured dark green in the image. First, dihydroxyacetone phosphate (or glycerone phosphate) from glycolysis is used by the cytosolic enzyme glycerol-3-phosphate dehydrogenase [NAD(+)] to synthesize sn-glycerol 3-phosphate. Second, the mitochondrial outer membrane enzyme glycerol-3-phosphate acyltransferase esterifies an acyl-group to the sn-1 position of sn-glycerol 3-phosphate to form 1-acyl-sn-glycerol 3-phosphate (lysophosphatidic acid or LPA). Third, the enzyme 1-acyl-sn-glycerol-3-phosphate acyltransferase converts LPA into phosphatidic acid (PA or 1,2-diacyl-sn-glycerol 3-phosphate) by esterifying an acyl-group to the sn-2 position of the glycerol backbone. PA is then transferred to the inner mitochondrial membrane to continue cardiolipin synthesis. Fourth, magnesium-dependent phosphatidate cytidylyltransferase catalyzes the conversion of PA into CDP-diacylglycerol. Fifth, CDP-diacylglycerol--glycerol-3-phosphate 3-phosphatidyltransferase synthesizes phosphatidylglycerophosphate (PGP). Sixth, phosphatidylglycerophosphatase and protein-tyrosine phosphatase dephosphorylates PGP to form phosphatidylglycerol (PG). Last, cardiolipin synthase catalyzes the synthesis of cardiolipin by transferring a phosphatidyl group from a second CDP-diacylglycerol to PG. It requires a divalent metal cation cofactor. Newly synthesized cardiolipins undergo remodeling, a process carried out by the enzyme tafazzin. A mutated tafazzin gene disrupts this post-synthetic remodeling and causes Barth syndrome (BTHS), an X-linked human disease (PMID: 16973164). BTHS patients seem to lack acyl specificity and consequently, many potential cardiolipin species can exist (PMID: 16226238).

## References
PMID 16678169, PMID 21173190, PMID 22409430, PMID 18238778, PMID 16460752, PMID 24549054, PMID 7772607, PMID 14702039, PMID 17974005